Cofactor and Prosthetic Group Metabolism in an organism or community that the file does not name
Subsystem of SRR9205925.asm1 (Gibbons-Lab/2021_microbiome_course_data), a genome-scale metabolic model of an organism or community that the file does not name. It holds 20 reactions and 24 genes.
The model file names no subsystems; reactions are grouped by the subsystem or pathway that their identifiers have in BiGG, VMH, KEGG or MetaCyc, so a group may be only a fragment of its pathway.

- 2-Amino-4-hydroxy-6-(erythro-1,2,3-trihydroxypropyl)dihydropteridine triphosphate + 3 H2O → Dihydroneopterin + 2 H+ + 3 Phosphate in the cytosol. Alkaline phosphatase (Dihydroneopterin), encoded by k141_128_44.
- GTP + 3 H2O → 2 5 Diamino 6 hydroxy 4 5 phosphoribosylamino pyrimidine + Formate + 2 H+ + Diphosphate in the cytosol. GTP cyclohydrolase II, encoded by k141_47_10.
- ATP + GTP → AMP + Guanosine 3'-diphosphate 5'-triphosphate + H+ in the cytosol. ATP:GTP 3'-diphosphotransferase (EC 2.7.6.5), encoded by k141_101_30.
- ATP + H+ + Lipoate → Lipoyl-AMP + Diphosphate in the cytosol. Lipoate-ATP adenylate transferase, encoded by k141_23_28.
- H2O + NMN → Phosphate + N Ribosylnicotinamide in the cytosol. Nicotinamide ribonucleotide phosphohydrolase, encoded by k141_113_13.
- Phosphate + N Ribosylnicotinamide ⇌ Nicotinamide + Alpha-D-Ribose 1-phosphate + H+ in the cytosol. Purine-nucleoside phosphorylase, encoded by k141_92_170.
- Nicotinate D-ribonucleoside + Phosphate ⇌ Nicotinate + Alpha-D-Ribose 1-phosphate + H+ in the cytosol. Nucleotide phosphatase, encoded by k141_92_170.
- Beta-Alanine + ATP + (R)-Pantoate → AMP + (R)-Pantothenate + Diphosphate + H+ in the cytosol. Pantothenate synthase, encoded by k141_88_152.
- D-4'-Phosphopantothenate + CTP + L-Cysteine → N-((R)-4-Phosphopantothenoyl)-L-cysteine + CMP + Diphosphate + H+ in the cytosol. Phosphopantothenate-cysteine ligase, encoded by k141_41_149.
- ATP + Pyridoxal → ADP + Pyridoxal 5'-phosphate + H+ in the cytosol. Pyridoxal kinase, encoded by k141_135_94.
- ATP + Riboflavin C17H20N4O6 → ADP + FMN C17H19N4O9P + H+ in the cytosol. Riboflavin kinase, encoded by k141_21_28.
- ATP + FMN C17H19N4O9P + H+ → Flavin adenine dinucleotide oxidized + Diphosphate in the cytosol. FMN adenylyltransferase, encoded by k141_21_28.
- 4-(1-D-Ribitylamino)-5-aminouracil + 3,4-dihydroxy-2-butanone 4-phosphate → 6,7-Dimethyl-8-(1-D-ribityl)lumazine + 2 H2O + Phosphate in the cytosol. Riboflavin synthase, encoded by k141_121_84.
- Fe2+ + Staphyloferrin A ⇌ Iron bound extracellular staphyloferrin A in the extracellular space. Staphyloferrin A Mediated Iron Acquisition, encoded by k141_133_265.
- Fe2+ + Staphyloferrin B ⇌ Iron bound extracellular staphyloferrin B in the extracellular space. Staphyloferrin B Mediated Iron Acquisition, encoded by k141_133_265.
- 2 Superoxide anion + 2 H+ → Hydrogen peroxide + O2 in the cytosol. Superoxide dismutase, encoded by k141_110_11.
- Hydrogen peroxide + Reduced thioredoxin → 2 H2O + Oxidized thioredoxin in the cytosol. Hydrogen peroxide reductase (thioredoxin) (EC 1.11.1.15, 1.11.1.16), encoded by k141_16_32 or k141_87_14 or k141_89_45 or k141_94_53 or k141_9_28 or (k141_121_60 and k141_16_32) or (k141_121_60 and k141_89_45) or (k141_87_14 and k141_89_45) or (k141_87_14 and k141_94_53) or (k141_16_32 and k141_94_52 and k141_94_53) or (k141_87_14 and k141_89_45 and k141_94_53).
- GcvH N6-(lipoyl)lysine + Glycine + H+ → CO2 + S-Aminomethyldihydrolipoylprotein (gcvH) in the cytosol. Glycine-cleavage complex, encoded by k141_21_4 and k141_24_129.
- S-Aminomethyldihydrolipoylprotein (gcvH) + 5,6,7,8-Tetrahydrofolate → Dihydrolipolprotein (gcvH) + 5,10-Methylenetetrahydrofolate + Ammonium in the cytosol. Glycine cleavage complex, encoded by k141_124_6 and k141_21_4.
- Dihydrolipolprotein (gcvH) + Nicotinamide adenine dinucleotide ⇌ GcvH N6-(lipoyl)lysine + H+ + Nicotinamide adenine dinucleotide - reduced in the cytosol. Glycine-cleavage complex, encoded by k141_18_27 and k141_21_4.

Genes: k141_128_44, k141_21_28, k141_21_4, k141_24_129, k141_124_6, k141_18_27, k141_47_10, k141_101_30, k141_23_28, k141_113_13, k141_92_170, k141_88_152, k141_41_149, k141_135_94, k141_121_84, k141_133_265, k141_110_11, k141_16_32, k141_87_14, k141_89_45, k141_94_53, k141_9_28, k141_121_60, k141_94_52